SRR9205701.asm1 (Gibbons-Lab/2021_microbiome_course_data): Heavy Metal Tolerance
Organism: an organism or community that the file does not name
4 reactions and 2 genes.
The model file names no subsystems; reactions are grouped by the subsystem or pathway that their identifiers have in BiGG, VMH, KEGG or MetaCyc, so a group may be only a fragment of its pathway.

1. Cadmium  Cd2  transport out via proton antiport  cytosolexternal
   Cadmium [cytosol] + H+ [periplasm] => Cadmium [extracellular space] + H+ [cytosol]
   Genes: k141_71_54

2. Cadmium  Cd2  transport out via proton antiport  periplasmexternal
   Cadmium [periplasm] + H+ [periplasm] => Cadmium [extracellular space] + H+ [cytosol]
   Genes: k141_71_54

3. Zinc  Zn2  transport out via proton antiport  cytosolexternal
   H+ [periplasm] + Zinc [cytosol] => H+ [cytosol] + Zinc [extracellular space]
   Genes: k141_48_4 or k141_71_54

4. Zinc  Zn2  transport out via proton antiport  periplasmexternal
   H+ [periplasm] + Zinc [periplasm] => H+ [cytosol] + Zinc [extracellular space]
   Genes: k141_48_4 or k141_71_54

Genes: k141_71_54, k141_48_4